EMBL GEMs Massilibacterium senegalense mt8: Aromatic Compound degradation
Organism: Massilibacterium senegalense mt8
4 reactions and 1 gene.
The model file names no subsystems; reactions are grouped by the subsystem or pathway that their identifiers have in BiGG, VMH, KEGG or MetaCyc, so a group may be only a fragment of its pathway.

reaction | equation | compartment | EC | gene rule | PMID
Benzoylsuccinyl-CoA thiolase | CoA + 4 H+ + O-Succinylbenzoyl-CoA <=> Succinyl-CoA + Benzoyl-CoA | cytosol | - | - | -
Succinyl:benzoate CoA transferase | 4 H+ + Succinyl-CoA + Benzoate <=> Succinate + Benzoyl-CoA | cytosol | - | - | -
Benzaldehyde dehydrogenase | H2O + NAD+ + Benzaldehyde => 2 H+ + NADH + Benzoate | cytosol | 1.2.1.29 | WP_082419060.1 | -
VNDH 2 | H2O + NAD+ + 4-Hydroxybenzaldehyde => 4-Hydroxybenzoate + 2 H+ + NADH | cytosol | 1.2.1.64 | WP_082419060.1 | -